A KEGG organism pathway
Organism: Winmispira thermophila DSM 6578 (Prokaryotes > Bacteria > Spirochaetota > Winmispira)
The steps and any description are KEGG's general ones. This genome's genes are matched to them by orthology.

Reactions
Ammonia => L-Glutamine. ATP + L-Glutamate + Ammonia <=> ADP + Orthophosphate + L-Glutamine (R00253, EC 6.3.1.2). Catalysed by glutamine synthetase: Spith_0267.
L-Glutamate <=> Ammonia. L-Glutamate + NADP+ + H2O <=> 2-Oxoglutarate + Ammonia + NADPH + H+ (R00248, EC 1.4.1.13). Catalysed by glutamate synthase (NADPH) large chain: Spith_1049; glutamate synthase (NADPH) small chain: Spith_1050, Spith_1295.
L-Glutamine => L-Glutamate. 2 L-Glutamate + NADP+ <=> L-Glutamine + 2-Oxoglutarate + NADPH + H+ (R00114, EC 1.4.1.13). Catalysed by glutamate synthase (NADPH) large chain: Spith_1049; glutamate synthase (NADPH) small chain: Spith_1050, Spith_1295.
Hydroxylamine => Ammonia. Ammonia + NAD+ + H2O <=> Hydroxylamine + NADH + H+ (R00143, EC 1.7.99.1). Catalysed by hydroxylamine reductase: Spith_2065.

This pathway is Nitrogen metabolism - Winmispira thermophila DSM 6578.
KEGG pathway stq00910
Class: Metabolism > Energy metabolism
